One subsystem of AGORA 1.03 Brevibacillus agri 5-2, a genome-scale metabolic model of Brevibacillus agri 5-2: 3 reactions and 8 genes.

reaction | equation | compartment | EC | gene rule | PMID
6, 7-Dihydropteridine Reductase | 6,7-dihydrobiopterin + H+ + NADH → NAD+ + 5,6,7,8-tetrahydrobiopterin | cytosol | 1.5.1.34 | g.240096.CDS.4899 or g.240096.CDS.2401 or g.240096.CDS.2240 | -
GTP Cyclohydrolase I | GTP + H2O → 7,8-dihydroneopterin 3-triphosphate(4-) + Formate + H+ | cytosol | 3.5.4.16 | g.240096.CDS.233 or (g.240096.CDS.13 or g.240096.CDS.846 or g.240096.CDS.1233 or g.240096.CDS.4576) | -
NADPH:6, 7-Dihydropteridine Oxidoreductase Ec:1.5.1.34 | 6,7-dihydrobiopterin + H+ + NADPH → NADP+ + 5,6,7,8-tetrahydrobiopterin | cytosol | - | g.240096.CDS.2401 or g.240096.CDS.4899 or g.240096.CDS.2240 | -

Genes: g.240096.CDS.4899, g.240096.CDS.2401, g.240096.CDS.2240, g.240096.CDS.233, g.240096.CDS.13, g.240096.CDS.846, g.240096.CDS.1233, g.240096.CDS.4576

Subsystem: Tetrahydrobiopterin metabolism